One subsystem of Magnetospirillum magneticum AMB-1 SEED model (ModelSEED/ProjectNotebooks), a genome-scale metabolic model of Paramagnetospirillum magneticum: 6 reactions and 10 genes.

reaction | equation | compartment | EC | gene rule | PMID
Acetyl-CoA:D-glucosamine-1-phosphate N-acetyltransferase | Acetyl-CoA + D-Glucosamine1-phosphate => CoA + H+ + N-Acetyl-D-glucosamine1-phosphate | cytosol | 2.3.1.157 | peg.1138 | -
UTP:N-acetyl-alpha-D-glucosamine-1-phosphate uridylyltransferase | UTP + N-Acetyl-D-glucosamine1-phosphate <=> PPi + UDP-N-acetylglucosamine | cytosol | 2.7.7.23 | peg.1138 | -
UDP-N-acetyl-D-glucosamine 2-epimerase | UDP-N-acetylglucosamine <=> UDP-N-acetyl-D-mannosamine | cytosol | 5.1.3.14 | peg.100 | -
N-Acetylneuraminate pyruvate-lyase (pyruvate-phosphorylating) | H2O + Phosphoenolpyruvate + N-Acetyl-D-mannosamine => Phosphate + H+ + Neu5Ac | cytosol | 2.5.1.56 | (peg.670) or (peg.90) | -
CTP:N-acylneuraminate cytidylyltransferase | CTP + Neu5Ac => PPi + CMP-N-acetylneuraminate | cytosol | 2.7.7.43 | (peg.671 and peg.672) or (peg.86) or (peg.89) | -
D-Glucosamine 1-phosphate 1,6-phosphomutase | D-Glucosamine1-phosphate <=> D-Glucosamine phosphate | cytosol | 5.4.2.10 | (peg.2871) or (peg.540) | -

Subsystem: Sialic Acid Metabolism